One subsystem of Genome-scale model of Yarrowia lipolytica W29 (yhong075-sketch/iyali26_gem), a genome-scale metabolic model of Yarrowia lipolytica: 5 reactions.

1. complex sphingolipid transport
   complex sphingolipid [Golgi apparatus] <=> complex sphingolipid [cytoplasm]

2. GDP transport
   GDP [Golgi apparatus] <=> GDP [cytoplasm]

3. GDP-alpha-D-mannose transport
   GDP-alpha-D-mannose [cytoplasm] <=> GDP-alpha-D-mannose [Golgi apparatus]

4. H+ diffusion
   H+_p+1 [Golgi apparatus] => H+_p+1 [cytoplasm]

5. water diffusion
   H2O [cytoplasm] <=> H2O [Golgi apparatus]

Subsystem: Transport, Golgi